One subsystem of Path2Models BMID000000142477, a genome-scale metabolic model of Sulfolobus islandicus (strain REY15A): 2 reactions and 1 gene.
The model assigns no subsystems; reactions are grouped by the KEGG pathway of their KEGG reaction, so a group may be only a fragment of its pathway. Arrows are two-way because the pipeline did not curate directions.

reaction | equation | compartment | EC | gene rule | PMID
retinol:NAD+ oxidoreductase | H(+) + NADH(2-) + retinal ⇌ all-trans-retinol + NAD(+) | intracellular | 1.1.1.1, 1.1.1.105 | SIRE_RS02020 | -
retinol: NADP+ oxidoreductase | H(+) + retinal + NADPH ⇌ all-trans-retinol + NADP(+) | intracellular | 1.1.1.-, 1.1.1.105, 1.1.1.300 | SIRE_RS02020 | -

Subsystem: Retinol metabolism